One subsystem of 121114_Recon2betaRecon (opencobra/cobratoolbox), a genome-scale metabolic model of Homo sapiens: 14 reactions and 4 genes.

reaction | equation | compartment | EC | gene rule | PMID
3-(4-hydroxyphenyl-)lactate formation | H+ + NADH + 3-(4-hydroxyphenyl)pyruvate → NAD+ + 3-(4-hydroxyphenyl)lactate | mitochondrion | 1.1.1.222, 1.1.1.237 | - | 11583838, 12232327
4-hydroxycinnamate formation | 3-(4-hydroxyphenyl)lactate → H2O + trans-4-coumarate | mitochondrion | 4.2.1.- | - | 11583838, 12232327
p-coumaroyl-CoA formation | CoA + ATP(4-) + trans-4-coumarate → 4-coumaroyl-CoA(4-) + AMP(2-) + Diphosphate | mitochondrion | 6.2.1.12 | - | 11583838, 12232327
4-hydroxybenzoyl-CoA formation | H2O + CoA + NAD+ + 4-coumaroyl-CoA(4-) → H+ + NADH + 4-hydroxybenoyl-CoA + Acetyl-CoA | mitochondrion | - | - | 11583838, 12232327
4-hydroxybenzoate formation | H2O + 4-hydroxybenoyl-CoA → H+ + CoA + 4-hydroxybenzoate | mitochondrion | 3.1.2.23 | - | 11583838, 12232327
Hydroxybenzoate Decaprenyltransferase | 4-hydroxybenzoate + all trans Decaprenyl diphosphate → 3-Decaprenyl-4-hydroxybenzoate + Diphosphate | mitochondrion | 2.5.1.39 | COQ2 | 15153069, 1965190, 7380842
Hydroxylation of 3-Decaprenyl-4-hydroxybenzoate (NADH) | H+ + O2 + NADH + 3-Decaprenyl-4-hydroxybenzoate → H2O + NAD+ + 3-Decaprenyl-4,5-dihdydroxybenzoate | mitochondrion | - | - | 11051212
dihydroxydecaprenylbenzoate methyltransferase | 3-Decaprenyl-4,5-dihdydroxybenzoate + S-Adenosyl-L-methionine → H+ + S-Adenosyl-L-homocysteine + 3-Decaprenyl-4-hydroxy-5-methoxybenzoate | mitochondrion | 2.1.1.114 | COQ3 | 10777520, 1965190, 7380842
3-Decaprenyl-4-hydroxy-5-methoxybenzoate  decarboxylation | H+ + 3-Decaprenyl-4-hydroxy-5-methoxybenzoate → CO2 + 2-Decaprenyl-6-methoxyphenol | mitochondrion | 4.1.1 | - | 11051212, 7380842
Ubiquinone biosynthesis monooxgenase COQ6 | O2 + 2-Decaprenyl-6-methoxyphenol → H2O + 2-decaprenyl-6-methoxy-1,4-benzoquinone | mitochondrion | - | (COQ6) or (COQ6) | 11051212, 1965190, 7380842
Ubiquinone biosynthesis methyltransferase COQ5 | S-Adenosyl-L-methionine + 2-decaprenyl-6-methoxy-1,4-benzoquinone → H+ + S-Adenosyl-L-homocysteine + 2-decaprenyl-6-methoxy-3-methyl-1,4-benzoquinone | mitochondrion | - | - | 10777520, 1965190, 7380842
Ubiquinone biosynthesis COQ7 | H+ + NADPH + O2 + 2-decaprenyl-6-methoxy-3-methyl-1,4-benzoquinone → H2O + NADP+ + 2-decaprenyl-5-hydroxy-6-methoxy-3-methyl-1,4-benzoquinone | mitochondrion | - | COQ7 | 11051212, 1965190, 7380842
methyltransferase COQ3 | S-Adenosyl-L-methionine + 2-decaprenyl-5-hydroxy-6-methoxy-3-methyl-1,4-benzoquinone → H+ + S-Adenosyl-L-homocysteine + ubiquinone-10 | mitochondrion | - | COQ3 | 10777520, 11051212, 1965190, 7380842
Hydroxylation of 3-Decaprenyl-4-hydroxybenzoate (NADPH) | H+ + NADPH + O2 + 3-Decaprenyl-4-hydroxybenzoate → H2O + NADP+ + 3-Decaprenyl-4,5-dihdydroxybenzoate | mitochondrion | - | - | 11051212

Subsystem: Ubiquinone synthesis